One subsystem of 33031.0 (lanl/friendlyNets), a genome-scale metabolic model of Peptoniphilus lacrimalis: 4 reactions and 3 genes.
The model file names no subsystems; reactions are grouped by the subsystem or pathway that their identifiers have in BiGG, VMH, KEGG or MetaCyc, so a group may be only a fragment of its pathway.

1. S-(hydroxymethyl)glutathione synthase, EC 4.4.1.22
   Formaldehyde + GSH <-> S-(Hydroxymethyl)glutathione  (cytosol)

2. ATP:D-fructose-6-phosphate 1-phosphotransferase, EC 2.7.1.11
   D-fructose-6-phosphate + ATP -> D-fructose-1,6-bisphosphate + ADP + H+  (cytosol)
   Genes: SUB57861.1

3. D-Fructose-1,6-bisphosphate 1-phosphohydrolase, EC 3.1.3.11
   H2O + D-fructose-1,6-bisphosphate -> Phosphate + D-fructose-6-phosphate  (cytosol)
   Genes: SUB57068.1

4. D-fructose-1,6-bisphosphate D-glyceraldehyde-3-phosphate-lyase (glycerone-phosphate-forming), EC 4.1.2.13
   D-fructose-1,6-bisphosphate <-> Glycerone-phosphate + Glyceraldehyde3-phosphate  (cytosol)
   Genes: SUB56276.1

Subsystem: Methane metabolism